A KEGG organism pathway
Organism: Corynebacterium sp. Z-1 (Prokaryotes > Bacteria > Actinomycetota > Corynebacterium)
The steps and any description are KEGG's general ones. This genome's genes are matched to them by orthology.
Only part of this genome's gene assignments is listed here.

Genes
* RIU96_04020: DNA-directed RNA polymerase subunit beta [K03043; EC 2.7.7.6]
* rpoZ (RIU96_08730): DNA-directed RNA polymerase subunit omega [K03060; EC 2.7.7.6]

The pathway described above: RNA polymerase - Corynebacterium sp. Z-1
KEGG pathway core03020
Class: Genetic Information Processing > Transcription
